One subsystem of AGORA2 Escherichia coli DEC12B, a genome-scale metabolic model of Escherichia coli DEC12B, version 2.01: 203 reactions and 69 genes (part 1 of 2).

- 1-Alkenyl-2-acylglycerol + CDPcholine ⇌ Choline plasmalogen + CMP + H+ in the cytosol. CDPcholine:1-alkenyl-2-acylglycerol cholinephosphotransferase, encoded by WP_001297350.1.
- 1-alkyl-sn-glycerol 3-phosphate(1-) + Acetyl-CoA + H+ ⇌ 2-Acetyl-1-alkyl-sn-glycero-3-phosphate + CoA in the cytosol. Acetyl-CoA:1-alkyl-sn-glycero-3-phosphate 2-O-acetyltransferase, encoded by BD23_RS15175 or WP_000989414.1.
- 14-methyl-hexa-decanoyl-ACP + CoA ⇌ acyl carrier protein + fa12coa,Anteiso-C17:0 CoA Anteisoheptadecanoyl-CoA in the cytosol. 14-methyl-hexa-decanoyl-ACP[acyl-carrier-protein] transferase (EC 2.3.1.180), encoded by BD23_RS18515. MetaNetX MNXR53361.
- 2-methylbutanoyl-CoA(4-) + acyl carrier protein ⇌ 2-methylbutanoyl-ACP,2-methylbutyryl-ACP + CoA in the cytosol. 2-methylbutanoyl-CoA[acyl-carrier-protein] transferase (EC 2.3.1.180), encoded by BD23_RS18515. MetaNetX MNXR53357.
- 12-methyl-tetra-decanoyl-ACP + CoA ⇌ acyl carrier protein + fa4coa,Anteiso-C15:0 CoA Anteisopentadecanoyl-CoA in the cytosol. 12-methyl-tetra-decanoyl-ACP[acyl-carrier-protein] transferase (EC 2.3.1.180), encoded by BD23_RS18515. MetaNetX MNXR53360.
- acyl carrier protein + isobutyryl-CoA(4-) ⇌ 2-methylpropionyl-ACP,isobutyryl-ACP + CoA in the cytosol. 2-methylpropionyl-CoA[acyl-carrier-protein] transferase (EC 2.3.1.180), encoded by BD23_RS18515. MetaNetX MNXR53359.
- 14-methyl-pentadecanoyl-ACP + CoA ⇌ acyl carrier protein + fa6coa,Iso-C16:0 CoA Isohexadecanoyl-CoA in the cytosol. 14-methyl-pentadecanoyl-ACP[acyl-carrier-protein] transferase (EC 2.3.1.180), encoded by BD23_RS18515. MetaNetX MNXR53365.
- 15-methyl-hexa-decanoyl-ACP + CoA ⇌ acyl carrier protein + fa11coa, Iso-C17:0 CoA Isoheptadecanoyl-CoA in the cytosol. 15-methyl-hexa-decanoyl-ACP[acyl-carrier-protein] transferase (EC 2.3.1.180), encoded by BD23_RS18515. MetaNetX MNXR53363.
- 13-methyl-tetra-decanoyl-ACP + CoA ⇌ acyl carrier protein + fa3coa,Iso-C15:0 CoA Isopentadecanoyl-CoA in the cytosol. 13-methyl-tetra-decanoyl-ACP[acyl-carrier-protein] transferase (EC 2.3.1.180), encoded by BD23_RS18515. MetaNetX MNXR53362.
- 12-methyl-tridecanoyl-ACP + CoA ⇌ acyl carrier protein + fa1coa,Iso-C14:0 CoA Isotetradecanoyl-CoA in the cytosol. 12-methyl-tridecanoyl-ACP[acyl-carrier-protein] transferase (EC 2.3.1.180), encoded by BD23_RS18515. MetaNetX MNXR53364.
- acyl carrier protein + Isovaleryl-CoA ⇌ 3-methylbutanoyl-ACP,isovaleryl-ACP + CoA in the cytosol. 3-methylbutanoyl-CoA[acyl-carrier-protein] transferase (EC 2.3.1.180), encoded by BD23_RS18515. MetaNetX MNXR53358.
- CoA + Palmitoyl-ACP (n-C16:0ACP) ⇌ acyl carrier protein + Palmitoyl-CoA (n-C16:0CoA) in the cytosol. hexadecanoyl-ACP[acyl-carrier-protein] transferase (EC 2.3.1.180), encoded by BD23_RS18515. MetaNetX MNXR78083.
- CoA + Octadecanoyl-ACP (n-C18:0ACP) ⇌ acyl carrier protein + Stearoyl-CoA (n-C18:0CoA) in the cytosol. stearyl-ACP[acyl-carrier-protein] transferase (EC 2.3.1.180), encoded by BD23_RS18515. MetaNetX MNXR53368.
- CoA + Myristoyl-ACP (n-C14:0ACP) ⇌ acyl carrier protein + Tetradecanoyl-CoA (n-C14:0CoA) in the cytosol. tetradecanoyl-ACP[acyl-carrier-protein] transferase (EC 2.3.1.180), encoded by BD23_RS18515. MetaNetX MNXR53366.
- 1-tetradecanoyl-sn-glycerol 3-phosphate + Tetradecanoyl-CoA (n-C14:0CoA) → CoA + 1,2-ditetradecanoyl-sn-glycerol 3-phosphate in the cytosol. myristoyl-1-acylglycerol-3-phosphate O-acyltransferase (EC 2.3.1.51), encoded by BD23_RS07210 or WP_000965712.1. MetaNetX MNXR94333.
- CTP + H+ + 1,2-ditetradecanoyl-sn-glycerol 3-phosphate → CDP-1,2-ditetradecanoylglycerol + Diphosphate in the cytosol. CDP-diacylglycerol synthetase (n-C14:0) (EC 2.7.7.41), encoded by WP_000922446.1 or BD23_RS23900 or BD23_RS17110. MetaNetX MNXR82152.
- CDP-1,2-ditetradecanoylglycerol + H2O → CMP + 2 H+ + 1,2-ditetradecanoyl-sn-glycerol 3-phosphate in the cytosol. CDP-Diacylglycerol pyrophostatase (n-C14:0) (EC 3.6.1.26), encoded by BD23_RS02560. MetaNetX MNXR81884.
- CDP-1,2-ditetradecanoylglycerol + Glycerol 3-phosphate → CMP + H+ + Phosphatidylglycerophosphate (ditetradecanoyl, n-C14:0) in the cytosol. Phosphatidylglycerol synthase (n-C14:0) (EC 2.7.8.5), encoded by WP_001160187.1 or BD23_RS17115 or BD23_RS13720. MetaNetX MNXR69693.
- H2O + Phosphatidylglycerophosphate (ditetradecanoyl, n-C14:0) → Phosphatidylglycerol (ditetradecanoyl, n-C14:0) + phosphate in the cytosol. phosphatidylglycerol phosphate phosphatase (n-C14:0) (EC 3.1.3.27), encoded by (BD23_RS22775 or WP_000154044.1) or (BD23_RS17600 or WP_001256538.1). MetaNetX MNXR94243.
- 2 Phosphatidylglycerol (ditetradecanoyl, n-C14:0) ⇌ cardiolipin (tetratetradecanoyl, n-C14:0) + Glycerol in the cytosol. myristoyl-cardiolipin synthase (EC 2.7.8.-), encoded by BD23_RS20260 or BD23_RS17745. MetaNetX MNXR94338.
- 2 Phosphatidylglycerol (dihexadecanoyl, n-C16:0) ⇌ cardiolipin (tetrahexadecanoyl, n-C16:0) + Glycerol in the cytosol. palmitoyl-cardiolipin synthase (EC 2.7.8.-), encoded by BD23_RS20260 or BD23_RS17745. MetaNetX MNXR80553.
- 2 Phosphatidylglycerol (dioctadecanoyl, n-C18:0) ⇌ cardiolipin (tetraoctadecanoyl, n-C18:0) + Glycerol in the cytosol. stearoyl-cardiolipin synthase (EC 2.7.8.-), encoded by BD23_RS17745 or BD23_RS20260. MetaNetX MNXR80555.
- 2 Phosphatidylglycerol (12-methyl-tetradecanoyl, anteiso-C15) ⇌ cardiolipin (12-methyl-tetradecanoyl, anteiso-C15) + Glycerol in the cytosol. anteisopentadecanoyl-cardiolipin synthase (EC 2.7.8.-), encoded by BD23_RS17745 or BD23_RS20260. MetaNetX MNXR80560.
- 2 Phosphatidylglycerol (14-methyl-hexadecanoyl, anteiso-C17) ⇌ cardiolipin (14-methyl-hexadecanoyl, anteiso-C17) + Glycerol in the cytosol. anteisoheptadecanoyl-cardiolipin synthase (EC 2.7.8.-), encoded by BD23_RS20260 or BD23_RS17745. MetaNetX MNXR80557.
- 2 Phosphatidylglycerol (12-methyltridecanoyl, iso-C14) ⇌ cardiolipin (12-methyl-tridecanoyl, iso-C14) + Glycerol in the cytosol. isotetradecanoyl-cardiolipin synthase (EC 2.7.8.-), encoded by BD23_RS20260 or BD23_RS17745. MetaNetX MNXR80558.
- 2 Phosphatidylglycerol (13-methyltetradecanoyl, iso-C15) ⇌ cardiolipin (13-methyl-tetradecanoyl, iso-C15) + Glycerol in the cytosol. isopentadecanoyl-cardiolipin synthase (EC 2.7.8.-), encoded by BD23_RS20260 or BD23_RS17745. MetaNetX MNXR80559.
- 2 Phosphatidylglycerol (14-methylpentadecanoyl, iso-C16) ⇌ cardiolipin (14-methyl-pentadecanoyl, iso-C16) + Glycerol in the cytosol. isohexadecanoyl-cardiolipin synthase (EC 2.7.8.-), encoded by BD23_RS20260 or BD23_RS17745. MetaNetX MNXR80561.
- 2 Phosphatidylglycerol (15-methyl-hexadecanoyl, iso-C17) ⇌ cardiolipin (15-methyl-hexadecanoyl, iso-C17) + Glycerol in the cytosol. isoheptadecanoyl-cardiolipin synthase (EC 2.7.8.-), encoded by BD23_RS17745 or BD23_RS20260. MetaNetX MNXR80556.
- Glycerol + NAD+ → glycerone + H+ + NADH in the cytosol. Glycerol dehydrogenase (EC 1.1.1.6), encoded by (BD23_RS21655 or BD23_RS02405 or WP_000374004.1) or (WP_000374004.1 or BD23_RS02405 or BD23_RS21655). MetaNetX MNXR69172.
- ATP + Glycerol → ADP + Glycerol 3-phosphate + H+ in the cytosol. Glycerol Kinase (EC 2.7.1.30), encoded by BD23_RS02520 or WP_000136788.1. Rhea 21647; KEGG R00847; MetaNetX MNXR100348.
- Dodecanoyl-ACP (n-C12:0ACP) + Glycerol 3-phosphate → 1-acyl-sn-glycerol 3-phosphate(2-) + acyl carrier protein in the cytosol. glycerol-3-phosphate acyltransferase (C12:0) (EC 2.3.1.15), encoded by (WP_001272796.1 or BD23_RS01860) or (BD23_RS07030 and BD23_RS18525). MetaNetX MNXR55513.
- 1-acyl-sn-glycerol 3-phosphate(2-) + Dodecanoyl-ACP (n-C12:0ACP) → acyl carrier protein + 1,2-didodecanoyl-sn-glycerol 3-phosphate in the cytosol. 1-tetradecanoyl-sn-glycerol 3-phosphate O-acyltransferase (n-C12:0) (EC 2.3.1.51), encoded by BD23_RS07210 or WP_000965712.1. MetaNetX MNXR68311.
- CTP + H+ + 1,2-didodecanoyl-sn-glycerol 3-phosphate → CDP-1,2-didodecanoylglycerol + Diphosphate in the cytosol. CDP-diacylglycerol synthetase (n-C12:0) (EC 2.7.7.41), encoded by WP_000922446.1 or BD23_RS23900 or BD23_RS17110. MetaNetX MNXR68647.
- CDP-1,2-didodecanoylglycerol + H2O → CMP + 2 H+ + 1,2-didodecanoyl-sn-glycerol 3-phosphate in the cytosol. CDP-Diacylglycerol pyrophostatase (n-C12:0) (EC 3.6.1.26), encoded by BD23_RS02560. MetaNetX MNXR68488.
- CDP-1,2-didodecanoylglycerol + Glycerol 3-phosphate → CMP + H+ + Phosphatidylglycerophosphate (didodecanoyl, n-C12:0) in the cytosol. Phosphatidylglycerol synthase (n-C12:0) (EC 2.7.8.5), encoded by BD23_RS13720 or BD23_RS17115 or WP_001160187.1. MetaNetX MNXR69692.
- H2O + Phosphatidylglycerophosphate (didodecanoyl, n-C12:0) → Phosphatidylglycerol (didodecanoyl, n-C12:0) + phosphate in the cytosol. phosphatidylglycerol phosphate phosphatase (n-C14:0) (EC 3.1.3.27), encoded by (WP_000154044.1 or BD23_RS22775) or (BD23_RS17600 or WP_001256538.1). MetaNetX MNXR69680.
- CDP-1,2-didodecanoylglycerol + L-serine → CMP + H+ + phosphatidylserine (didodecanoyl, n-C12:0) in the cytosol. Phosphatidylserine syntase (n-C12:0) (EC 2.7.8.8), encoded by BD23_RS09955. MetaNetX MNXR69812.
- H+ + phosphatidylserine (didodecanoyl, n-C12:0) → CO2 + phosphatidylethanolamine (didodecanoyl, n-C12:0) in the cytosol. Phosphatidylserine decarboxylase (n-C12:0) (EC 4.1.1.65), encoded by BD23_RS00800. MetaNetX MNXR84034.
- 1-acyl-sn-glycerol 3-phosphate(2-) + H2O → laurate + Glycerol 3-phosphate + H+ in the cytosol. Lysophospholipase L1 (2-acylglycerophosphotidate, n-C12:0) (EC 3.1.1.5), encoded by BD23_RS04255 or WP_000487654.1. MetaNetX MNXR3269.
- Glycerol 3-phosphate + Myristoyl-ACP (n-C14:0ACP) → 1-tetradecanoyl-sn-glycerol 3-phosphate + acyl carrier protein in the cytosol. glycerol-3-phosphate acyltransferase (C14:0) (EC 2.3.1.15), encoded by (WP_001272796.1 or BD23_RS01860) or (BD23_RS18525 and BD23_RS07030). MetaNetX MNXR69065.
- 1-tetradecanoyl-sn-glycerol 3-phosphate + Myristoyl-ACP (n-C14:0ACP) → acyl carrier protein + 1,2-ditetradecanoyl-sn-glycerol 3-phosphate in the cytosol. 1-tetradecanoyl-sn-glycerol 3-phosphate O-acyltransferase (n-C14:0) (EC 2.3.1.51), encoded by BD23_RS07210 or WP_000965712.1. MetaNetX MNXR81582.
- 1-tetradecanoyl-sn-glycerol 3-phosphate + H2O → Glycerol 3-phosphate + H+ + tetradecanoate (n-C14:0) in the cytosol. Lysophospholipase L1 (2-acylglycerophosphotidate, n-C14:0) (EC 3.1.1.5), encoded by WP_000487654.1 or BD23_RS04255. MetaNetX MNXR3270.
- Glycerol 3-phosphate + cis-tetradec-7-enoyl-[acyl-carrier protein] (n-C14:1) → 1-tetradec-7-enoyl-sn-glycerol 3-phosphate + acyl carrier protein in the cytosol. glycerol-3-phosphate acyltransferase (C14:1) (EC 2.3.1.15), encoded by (BD23_RS01860 or WP_001272796.1) or (BD23_RS07030 and BD23_RS18525). MetaNetX MNXR69066.
- 1-tetradec-7-enoyl-sn-glycerol 3-phosphate + cis-tetradec-7-enoyl-[acyl-carrier protein] (n-C14:1) → acyl carrier protein + 1,2-ditetradec-7-enoyl-sn-glycerol 3-phosphate in the cytosol. 1-tetradec-7-enoyl-sn-glycerol 3-phosphate O-acyltransferase (n-C14:1) (EC 2.3.1.51), encoded by WP_000965712.1 or BD23_RS07210. MetaNetX MNXR68313.
- CTP + H+ + 1,2-ditetradec-7-enoyl-sn-glycerol 3-phosphate → CDP-1,2-ditetradec-7-enoylglycerol + Diphosphate in the cytosol. CDP-diacylglycerol synthetase (n-C14:1) (EC 2.7.7.41), encoded by BD23_RS17110 or WP_000922446.1 or BD23_RS23900. MetaNetX MNXR68649.
- CDP-1,2-ditetradec-7-enoylglycerol + H2O → CMP + 2 H+ + 1,2-ditetradec-7-enoyl-sn-glycerol 3-phosphate in the cytosol. CDP-Diacylglycerol pyrophostatase (n-C14:1) (EC 3.6.1.26), encoded by BD23_RS02560. MetaNetX MNXR68490.
- CDP-1,2-ditetradec-7-enoylglycerol + Glycerol 3-phosphate → CMP + H+ + Phosphatidylglycerophosphate (ditetradec-7-enoyl, n-C14:1) in the cytosol. Phosphatidylglycerol synthase (n-C14:1) (EC 2.7.8.5), encoded by WP_001160187.1 or BD23_RS17115 or BD23_RS13720. MetaNetX MNXR69694.
- H2O + Phosphatidylglycerophosphate (ditetradec-7-enoyl, n-C14:1) → Phosphatidylglycerol (ditetradec-7-enoyl, n-C14:1) + phosphate in the cytosol. phosphatidylglycerol phosphate phosphatase (n-C14:1) (EC 3.1.3.27), encoded by (BD23_RS22775 or WP_000154044.1) or (BD23_RS17600 or WP_001256538.1). MetaNetX MNXR94244.
- CDP-1,2-ditetradec-7-enoylglycerol + L-serine → CMP + H+ + phosphatidylserine (ditetradec-7-enoyl, n-C14:1) in the cytosol. Phosphatidylserine syntase (n-C14:1) (EC 2.7.8.8), encoded by BD23_RS09955. MetaNetX MNXR69814.
- H+ + phosphatidylserine (ditetradec-7-enoyl, n-C14:1) → CO2 + phosphatidylethanolamine (ditetradec-7-enoyl, n-C14:1) in the cytosol. Phosphatidylserine decarboxylase (n-C14:1) (EC 4.1.1.65), encoded by BD23_RS00800. MetaNetX MNXR94266.
- 1-tetradec-7-enoyl-sn-glycerol 3-phosphate + H2O → Glycerol 3-phosphate + H+ + tetradecenoate (n-C14:1) in the cytosol. Lysophospholipase L1 (2-acylglycerophosphotidate, n-C14:1) (EC 3.1.1.5), encoded by WP_000487654.1 or BD23_RS04255. MetaNetX MNXR69333.
- Glycerol 3-phosphate + Palmitoyl-ACP (n-C16:0ACP) → 1-hexadecanoyl-sn-glycerol 3-phosphate + acyl carrier protein in the cytosol. glycerol-3-phosphate acyltransferase (C16:0) (EC 2.3.1.15), encoded by (BD23_RS01860 or WP_001272796.1) or (BD23_RS18525 and BD23_RS07030). MetaNetX MNXR69067.
- 1-hexadecanoyl-sn-glycerol 3-phosphate + Palmitoyl-CoA (n-C16:0CoA) → CoA + 1,2-dihexadecanoyl-sn-glycerol 3-phosphate in the cytosol. palmitoyl-1-acylglycerol-3-phosphate O-acyltransferase (EC 2.3.1.51), encoded by BD23_RS07210 or WP_000965712.1. MetaNetX MNXR94332.
- CTP + H+ + 1,2-dihexadecanoyl-sn-glycerol 3-phosphate → CDP-1,2-dihexadecanoylglycerol + Diphosphate in the cytosol. CDP-diacylglycerol synthetase (n-C16:0) (EC 2.7.7.41), encoded by BD23_RS23900 or WP_000922446.1 or BD23_RS17110. MetaNetX MNXR82153.
- CDP-1,2-dihexadecanoylglycerol + H2O → CMP + 2 H+ + 1,2-dihexadecanoyl-sn-glycerol 3-phosphate in the cytosol. CDP-Diacylglycerol pyrophostatase (n-C16:0) (EC 3.6.1.26), encoded by BD23_RS02560. MetaNetX MNXR81885.
- CDP-1,2-dihexadecanoylglycerol + Glycerol 3-phosphate → CMP + H+ + Phosphatidylglycerophosphate (dihexadecanoyl, n-C16:0) in the cytosol. Phosphatidylglycerol synthase (n-C16:0) (EC 2.7.8.5), encoded by WP_001160187.1 or BD23_RS17115 or BD23_RS13720. MetaNetX MNXR69695.
- H2O + Phosphatidylglycerophosphate (dihexadecanoyl, n-C16:0) → Phosphatidylglycerol (dihexadecanoyl, n-C16:0) + phosphate in the cytosol. phosphatidylglycerol phosphate phosphatase (n-C16:0) (EC 3.1.3.27), encoded by (BD23_RS22775 or WP_000154044.1) or (BD23_RS17600 or WP_001256538.1). MetaNetX MNXR69683.
- CDP-1,2-dihexadecanoylglycerol + L-serine → CMP + H+ + phosphatidylserine (dihexadecanoyl, n-C16:0) in the cytosol. Phosphatidylserine syntase (n-C16:0) (EC 2.7.8.8), encoded by BD23_RS09955. MetaNetX MNXR69815.
- H+ + phosphatidylserine (dihexadecanoyl, n-C16:0) → CO2 + phosphatidylethanolamine (dihexadecanoyl, n-C16:0) in the cytosol. Phosphatidylserine decarboxylase (n-C16:0) (EC 4.1.1.65), encoded by BD23_RS00800. MetaNetX MNXR69804.
- 1-hexadecanoyl-sn-glycerol 3-phosphate + Palmitoyl-ACP (n-C16:0ACP) → acyl carrier protein + 1,2-dihexadecanoyl-sn-glycerol 3-phosphate in the cytosol. 1-hexadecanoyl-sn-glycerol 3-phosphate O-acyltransferase (n-C16:0) (EC 2.3.1.51), encoded by WP_000965712.1 or BD23_RS07210. MetaNetX MNXR81583.
- 1-hexadecanoyl-sn-glycerol 3-phosphate + H2O → Glycerol 3-phosphate + H+ + Hexadecanoate (n-C16:0) in the cytosol. Lysophospholipase L1 (2-acylglycerophosphotidate, n-C16:0) (EC 3.1.1.5), encoded by BD23_RS04255 or WP_000487654.1. MetaNetX MNXR69334.
- Glycerol 3-phosphate + cis-hexadec-9-enoyl-[acyl-carrier protein] (n-C16:1) → 1-hexadec-9-enoyl-sn-glycerol 3-phosphate + acyl carrier protein in the cytosol. glycerol-3-phosphate acyltransferase (C16:1) (EC 2.3.1.15), encoded by (WP_001272796.1 or BD23_RS01860) or (BD23_RS07030 and BD23_RS18525). MetaNetX MNXR82925.
- 1-hexadec-9-enoyl-sn-glycerol 3-phosphate + cis-hexadec-9-enoyl-[acyl-carrier protein] (n-C16:1) → acyl carrier protein + 1,2-dihexadec-9-enoyl-sn-glycerol 3-phosphate in the cytosol. 1-hexadec-7-enoyl-sn-glycerol 3-phosphate O-acyltransferase (n-C16:1) (EC 2.3.1.51), encoded by WP_000965712.1 or BD23_RS07210. MetaNetX MNXR81585.
- CTP + H+ + 1,2-dihexadec-9-enoyl-sn-glycerol 3-phosphate → CDP-1,2-dihexadec-9-enoylglycerol + Diphosphate in the cytosol. CDP-diacylglycerol synthetase (n-C16:1) (EC 2.7.7.41), encoded by BD23_RS17110 or WP_000922446.1 or BD23_RS23900. MetaNetX MNXR68652.
- CDP-1,2-dihexadec-9-enoylglycerol + H2O → CMP + 2 H+ + 1,2-dihexadec-9-enoyl-sn-glycerol 3-phosphate in the cytosol. CDP-Diacylglycerol pyrophostatase (n-C16:1) (EC 3.6.1.26), encoded by BD23_RS02560. MetaNetX MNXR68493.
- CDP-1,2-dihexadec-9-enoylglycerol + Glycerol 3-phosphate → CMP + H+ + Phosphatidylglycerophosphate (dihexadec-9-enoyl, n-C16:1) in the cytosol. Phosphatidylglycerol synthase (n-C16:1) (EC 2.7.8.5), encoded by BD23_RS17115 or WP_001160187.1 or BD23_RS13720. MetaNetX MNXR69697.
- H2O + Phosphatidylglycerophosphate (dihexadec-9-enoyl, n-C16:1) → Phosphatidylglycerol (dihexadec-9-enoyl, n-C16:1) + phosphate in the cytosol. phosphatidylglycerol phosphate phosphatase (n-C16:1) (EC 3.1.3.27), encoded by (BD23_RS22775 or WP_000154044.1) or (BD23_RS17600 or WP_001256538.1). MetaNetX MNXR69685.
- CDP-1,2-dihexadec-9-enoylglycerol + L-serine → CMP + H+ + phosphatidylserine (dihexadec-9-enoyl, n-C16:1) in the cytosol. Phosphatidylserine syntase (n-C16:1) (EC 2.7.8.8), encoded by BD23_RS09955. MetaNetX MNXR69816.
- H+ + phosphatidylserine (dihexadec-9-enoyl, n-C16:1) → CO2 + phosphatidylethanolamine (dihexadec-9enoyl, n-C16:1) in the cytosol. Phosphatidylserine decarboxylase (n-C16:1) (EC 4.1.1.65), encoded by BD23_RS00800. MetaNetX MNXR84036.
- 1-hexadec-9-enoyl-sn-glycerol 3-phosphate + H2O → Glycerol 3-phosphate + H+ + Hexadecenoate (n-C16:1) in the cytosol. Lysophospholipase L1 (2-acylglycerophosphotidate, n-C16:1) (EC 3.1.1.5), encoded by BD23_RS04255 or WP_000487654.1. MetaNetX MNXR80380.
- Glycerol 3-phosphate + Octadecanoyl-ACP (n-C18:0ACP) → 1-octadecanoyl-sn-glycerol 3-phosphate + acyl carrier protein in the cytosol. glycerol-3-phosphate acyltransferase (C18:0) (EC 2.3.1.15), encoded by (WP_001272796.1 or BD23_RS01860) or (BD23_RS07030 and BD23_RS18525). MetaNetX MNXR82926.
- 1-octadecanoyl-sn-glycerol 3-phosphate + Stearoyl-CoA (n-C18:0CoA) → CoA + 1,2-dioctadecanoyl-sn-glycerol 3-phosphate in the cytosol. stearoyl-1-acylglycerol-3-phosphate O-acyltransferase (EC 2.3.1.51), encoded by BD23_RS07210 or WP_000965712.1. MetaNetX MNXR94334.
- CTP + H+ + 1,2-dioctadecanoyl-sn-glycerol 3-phosphate → CDP-1,2-dioctadecanoylglycerol + Diphosphate in the cytosol. CDP-diacylglycerol synthetase (n-C18:0) (EC 2.7.7.41), encoded by WP_000922446.1 or BD23_RS23900 or BD23_RS17110. MetaNetX MNXR82154.
- CDP-1,2-dioctadecanoylglycerol + H2O → CMP + 2 H+ + 1,2-dioctadecanoyl-sn-glycerol 3-phosphate in the cytosol. CDP-Diacylglycerol pyrophostatase (n-C18:0) (EC 3.6.1.26), encoded by BD23_RS02560. MetaNetX MNXR81886.
- CDP-1,2-dioctadecanoylglycerol + Glycerol 3-phosphate → CMP + H+ + Phosphatidylglycerophosphate (dioctadecanoyl, n-C18:0) in the cytosol. Phosphatidylglycerol synthase (n-C18:0) (EC 2.7.8.5), encoded by WP_001160187.1 or BD23_RS17115 or BD23_RS13720. MetaNetX MNXR69698.
- H2O + Phosphatidylglycerophosphate (dioctadecanoyl, n-C18:0) → Phosphatidylglycerol (dioctadecanoyl, n-C18:0) + phosphate in the cytosol. phosphatidylglycerol phosphate phosphatase (n-C18:0) (EC 3.1.3.27), encoded by (WP_000154044.1 or BD23_RS22775) or (WP_001256538.1 or BD23_RS17600). MetaNetX MNXR69686.
- CDP-1,2-dioctadecanoylglycerol + L-serine → CMP + H+ + phosphatidylserine (dioctadecanoyl, n-C18:0) in the cytosol. Phosphatidylserine syntase (n-C18:0) (EC 2.7.8.8), encoded by BD23_RS09955. MetaNetX MNXR69817.
- H+ + phosphatidylserine (dioctadecanoyl, n-C18:0) → CO2 + phosphatidylethanolamine (dioctadecanoyl, n-C18:0) in the cytosol. Phosphatidylserine decarboxylase (n-C18:0) (EC 4.1.1.65), encoded by BD23_RS00800. MetaNetX MNXR69806.
- 1-octadecanoyl-sn-glycerol 3-phosphate + Octadecanoyl-ACP (n-C18:0ACP) → acyl carrier protein + 1,2-dioctadecanoyl-sn-glycerol 3-phosphate in the cytosol. 1-octadecanoyl-sn-glycerol 3-phosphate O-acyltransferase (n-C18:0) (EC 2.3.1.51), encoded by WP_000965712.1 or BD23_RS07210. MetaNetX MNXR81586.
- 1-octadecanoyl-sn-glycerol 3-phosphate + H2O → Glycerol 3-phosphate + H+ + octadecanoate (n-C18:0) in the cytosol. Lysophospholipase L1 (2-acylglycerophosphotidate, n-C18:0) (EC 3.1.1.5), encoded by WP_000487654.1 or BD23_RS04255. MetaNetX MNXR69336.
- Glycerol 3-phosphate + cis-octadec-11-enoyl-[acyl-carrier protein] (n-C18:1) → 1-octadec-11-enoyl-sn-glycerol 3-phosphate + acyl carrier protein in the cytosol. glycerol-3-phosphate acyltransferase (C18:1) (EC 2.3.1.15), encoded by (WP_001272796.1 or BD23_RS01860) or (BD23_RS18525 and BD23_RS07030). MetaNetX MNXR82928.
- 1-octadec-11-enoyl-sn-glycerol 3-phosphate + cis-octadec-11-enoyl-[acyl-carrier protein] (n-C18:1) → acyl carrier protein + 1,2-dioctadec-11-enoyl-sn-glycerol 3-phosphate in the cytosol. 1-octadec-7-enoyl-sn-glycerol 3-phosphate O-acyltransferase (n-C18:1) (EC 2.3.1.51), encoded by BD23_RS07210 or WP_000965712.1. MetaNetX MNXR81588.
- CTP + H+ + 1,2-dioctadec-11-enoyl-sn-glycerol 3-phosphate → CDP-1,2-dioctadec-11-enoylglycerol + Diphosphate in the cytosol. CDP-diacylglycerol synthetase (n-C18:1) (EC 2.7.7.41), encoded by BD23_RS17110 or WP_000922446.1 or BD23_RS23900. MetaNetX MNXR68654.
- CDP-1,2-dioctadec-11-enoylglycerol + H2O → CMP + 2 H+ + 1,2-dioctadec-11-enoyl-sn-glycerol 3-phosphate in the cytosol. CDP-Diacylglycerol pyrophostatase (n-C18:1) (EC 3.6.1.26), encoded by BD23_RS02560. MetaNetX MNXR68495.
- CDP-1,2-dioctadec-11-enoylglycerol + Glycerol 3-phosphate → CMP + H+ + Phosphatidylglycerophosphate (dioctadec-11-enoyl, n-C18:1) in the cytosol. Phosphatidylglycerol synthase (n-C18:1) (EC 2.7.8.5), encoded by BD23_RS13720 or WP_001160187.1 or BD23_RS17115. MetaNetX MNXR69699.
- H2O + Phosphatidylglycerophosphate (dioctadec-11-enoyl, n-C18:1) → Phosphatidylglycerol (dioctadec-11-enoyl, n-C18:1) + phosphate in the cytosol. phosphatidylglycerol phosphate phosphatase (n-C18:1) (EC 3.1.3.27), encoded by (BD23_RS22775 or WP_000154044.1) or (BD23_RS17600 or WP_001256538.1). MetaNetX MNXR69687.
- CDP-1,2-dioctadec-11-enoylglycerol + L-serine → CMP + H+ + phosphatidylserine (dioctadec-11-enoyl, n-C18:1) in the cytosol. Phosphatidylserine syntase (n-C18:1) (EC 2.7.8.8), encoded by BD23_RS09955. MetaNetX MNXR69818.
- H+ + phosphatidylserine (dioctadec-11-enoyl, n-C18:1) → CO2 + phosphatidylethanolamine (dioctadec-11-enoyl, n-C18:1) in the cytosol. Phosphatidylserine decarboxylase (n-C18:1) (EC 4.1.1.65), encoded by BD23_RS00800. MetaNetX MNXR69807.
- 1-octadec-11-enoyl-sn-glycerol 3-phosphate + H2O → Glycerol 3-phosphate + H+ + octadecenoate (n-C18:1) in the cytosol. Lysophospholipase L1 (2-acylglycerophosphotidate, n-C18:1) (EC 3.1.1.5), encoded by WP_000487654.1 or BD23_RS04255. MetaNetX MNXR69337.
- fa4coa,Anteiso-C15:0 CoA Anteisopentadecanoyl-CoA + Glycerol 3-phosphate + H+ → 1-anteisopentadecanoyl-sn-glycerol 3-phosphate (12-methyl-tetradecanoyl, anteiso-C15) + CoA in the cytosol. anteisopentadecanoyl-glycerol-3-phosphate O-acyltransferase (EC 2.3.1.15), encoded by (BD23_RS01860 or WP_001272796.1) or (BD23_RS18525 and BD23_RS07030). MetaNetX MNXR28666.
- 1-anteisopentadecanoyl-sn-glycerol 3-phosphate (12-methyl-tetradecanoyl, anteiso-C15) + fa4coa,Anteiso-C15:0 CoA Anteisopentadecanoyl-CoA → CoA + H+ + 1,2-dianteisopentadecanoyl-sn-glycerol 3-phosphate (12-methyl-tetradecanoyl, anteiso-C15) in the cytosol. anteisopentadecanoyl-1-acylglycerol-3-phosphate O-acyltransferase (EC 2.3.1.51), encoded by BD23_RS07210 or WP_000965712.1. MetaNetX MNXR28675.
- CTP + H+ + 1,2-dianteisopentadecanoyl-sn-glycerol 3-phosphate (12-methyl-tetradecanoyl, anteiso-C15) → CDP-1,2-dianteisopentadecanoylglycerol (12-methyl-tetradecanoyl, anteiso-C15) + Diphosphate in the cytosol. anteisopentadecanoyl-phosphatidate cytidylyltransferase (EC 2.7.7.41), encoded by BD23_RS17110 or BD23_RS23900 or WP_000922446.1. MetaNetX MNXR80505.
- CDP-1,2-dianteisopentadecanoylglycerol (12-methyl-tetradecanoyl, anteiso-C15) + Glycerol 3-phosphate → CMP + H+ + Phosphatidylglycerophosphate (12-methyl-tetradecanoyl, anteiso-C15) in the cytosol. anteisopentadecanoyl-CDPdiacylglycerolsn-glycerol-3-phosphate 3-phosphatidyltransferase (EC 2.7.8.5), encoded by BD23_RS17115 or WP_001160187.1 or BD23_RS13720. MetaNetX MNXR28720.
- H2O + Phosphatidylglycerophosphate (12-methyl-tetradecanoyl, anteiso-C15) → Phosphatidylglycerol (12-methyl-tetradecanoyl, anteiso-C15) + phosphate in the cytosol. anteisopentadecanoyl-Phosphatidylglycerophosphate phosphohydrolase (EC 3.1.3.27), encoded by (BD23_RS22775 or WP_000154044.1) or (WP_001256538.1 or BD23_RS17600). MetaNetX MNXR28726.
- CDP-1,2-dianteisopentadecanoylglycerol (12-methyl-tetradecanoyl, anteiso-C15) + L-serine → CMP + H+ + Phosphatidylserine (12-methyl-tetradecanoyl, anteiso-C15) in the cytosol. anteisopentadecanoyl-CDPdiacylglycerol-serine O-phosphatidyltransferase (EC 2.7.8.8), encoded by BD23_RS09955. MetaNetX MNXR28687.
- H+ + Phosphatidylserine (12-methyl-tetradecanoyl, anteiso-C15) → CO2 + Phosphatidylethanolamine (12-methyl-tetradecanoyl, anteiso-C15) in the cytosol. anteisopentadecanoyl-phosphatidylserine decarboxylase (EC 4.1.1.65), encoded by BD23_RS00800. MetaNetX MNXR28693.
- fa12coa,Anteiso-C17:0 CoA Anteisoheptadecanoyl-CoA + Glycerol 3-phosphate → 1-anteisoheptadecanoyl-sn-glycerol 3-phosphate (14-methyl-hexadecanoyl, anteiso-C17) + CoA in the cytosol. anteisoheptadecanoyl-glycerol-3-phosphate O-acyltransferase (EC 2.3.1.15), encoded by (BD23_RS01860 or WP_001272796.1) or (BD23_RS07030 and BD23_RS18525). MetaNetX MNXR28663.
- 1-anteisoheptadecanoyl-sn-glycerol 3-phosphate (14-methyl-hexadecanoyl, anteiso-C17) + fa12coa,Anteiso-C17:0 CoA Anteisoheptadecanoyl-CoA → CoA + 1,2-dianteisoheptadecanoyl-sn-glycerol 3-phosphate (14-methyl-hexadecanoyl, anteiso-C17) in the cytosol. anteisoheptadecanoyl-1-acylglycerol-3-phosphate O-acyltransferase (EC 2.3.1.51), encoded by BD23_RS07210 or WP_000965712.1. MetaNetX MNXR28671.
- CTP + H+ + 1,2-dianteisoheptadecanoyl-sn-glycerol 3-phosphate (14-methyl-hexadecanoyl, anteiso-C17) → CDP-1,2-dianteisoheptadecanoylglycerol (14-methyl-hexadecanoyl, anteiso-C17) + Diphosphate in the cytosol. anteisoheptadecanoyl-phosphatidate cytidylyltransferase (EC 2.7.7.41), encoded by BD23_RS17110 or BD23_RS23900 or WP_000922446.1. MetaNetX MNXR80502.
- CDP-1,2-dianteisoheptadecanoylglycerol (14-methyl-hexadecanoyl, anteiso-C17) + Glycerol 3-phosphate → CMP + H+ + Phosphatidylglycerophosphate (14-methyl-hexadecanoyl, anteiso-C17) in the cytosol. anteisoheptadecanoyl-CDPdiacylglycerolsn-glycerol-3-phosphate 3-phosphatidyltransferase (EC 2.7.8.5), encoded by BD23_RS13720 or BD23_RS17115 or WP_001160187.1. MetaNetX MNXR28717.
- H2O + Phosphatidylglycerophosphate (14-methyl-hexadecanoyl, anteiso-C17) → Phosphatidylglycerol (14-methyl-hexadecanoyl, anteiso-C17) + phosphate in the cytosol. anteisoheptadecanoyl-Phosphatidylglycerophosphate phosphohydrolase (EC 3.1.3.27), encoded by (WP_000154044.1 or BD23_RS22775) or (BD23_RS17600 or WP_001256538.1). MetaNetX MNXR28723.
- CDP-1,2-dianteisoheptadecanoylglycerol (14-methyl-hexadecanoyl, anteiso-C17) + L-serine → CMP + H+ + Phosphatidylserine (14-methyl-hexadecanoyl, anteiso-C17) in the cytosol. anteisoheptadecanoyl-CDPdiacylglycerol-serine O-phosphatidyltransferase (EC 2.7.8.8), encoded by BD23_RS09955. MetaNetX MNXR28684.
- H+ + Phosphatidylserine (14-methyl-hexadecanoyl, anteiso-C17) → CO2 + Phosphatidylethanolamine (14-methyl-hexadecanoyl, anteiso-C17) in the cytosol. anteisoheptadecanoyl-phosphatidylserine decarboxylase (EC 4.1.1.65), encoded by BD23_RS00800. MetaNetX MNXR28690.

Subsystem: Glycerophospholipid metabolism